Organism: Bos taurus
Category: Metabolic
Propagated by homology from PW042473

## Description
A triglyceride (TG, triacylglycerol, TAG, or triacylglyceride) is an ester derived from glycerol and three fatty acids. Triglycerides are the main constituents of body fat in humans and other animals, as well as vegetable fat. They are also present in the blood to enable the bidirectional transference of adipose fat and blood glucose from the liver, and are a major component of human skin oils. (Wikipedia) De novo biosynthesis of triglycerides is also known as the phosphatidic acid pathway, and it is mainly associated with the liver and adipose tissue. All membrane-localized enzymes are coloured dark green in the image. First, dihydroxyacetone phosphate (or glycerone phosphate) from glycolysis is used by the cytosolic enzyme glycerol-3-phosphate dehydrogenase [NAD(+)] to synthesize sn-glycerol 3-phosphate. Second, the mitochondrial outer membrane enzyme glycerol-3-phosphate acyltransferase esterifies an acyl-group to the sn-1 position of sn-glycerol 3-phosphate to form 1-acyl-sn-glycerol 3-phosphate (lysophosphatidic acid or LPA). The next three steps are localized to the endoplasmic reticulum membrane. The enzyme 1-acyl-sn-glycerol-3-phosphate acyltransferase converts LPA into phosphatidic acid (1,2-diacyl-sn-glycerol 3-phosphate) by esterifying an acyl-group to the sn-2 position of the glycerol backbone. Next, magnesium-dependent phosphatidate phosphatase catalyzes the conversion of phosphatidic acid into diacylglycerol. Last, the enzyme diacylglycerol O-acyltransferase synthesizes triacylglycerol from diacylglycerol and a fatty acyl-CoA.

## Proteins
Glycerol-3-phosphate dehydrogenase [NAD(+)], cytoplasmic (GPD1, Q5EA88)

## Metabolites
Coenzyme A; DG(i-21:0/i-24:0/0:0); Dihydroxyacetone phosphate; Glycerol 3-phosphate; Hydrogen Ion; Isoheneicosanoyl-CoA; Isotetracosanoyl-CoA; Isotridecanoyl-CoA; LysoPA(i-21:0/0:0); NAD; NADH; PA(i-21:0/i-24:0); Phosphate; TG(i-21:0/i-24:0/i-13:0); Water

## Reactions among these elements
1. Dihydroxyacetone phosphate + NADH => Glycerol 3-phosphate + NAD; enzyme: Glycerol-3-phosphate dehydrogenase [NAD(+)], cytoplasmic (GPD1)
2. Isoheneicosanoyl-CoA + Glycerol 3-phosphate => Coenzyme A + LysoPA(i-21:0/0:0); enzyme: Glycerol-3-phosphate acyltransferase (GNPAT)
3. LysoPA(i-21:0/0:0) + Isotetracosanoyl-CoA => Coenzyme A + PA(i-21:0/i-24:0); enzyme: 1-Acyl-sn-glycerol-3-phosphate acyltransferase (AGPAT1)
4. PA(i-21:0/i-24:0) + Water => DG(i-21:0/i-24:0/0:0) + Phosphate; enzyme: Phosphatidate phosphatase
5. DG(i-21:0/i-24:0/0:0) + Isotridecanoyl-CoA => TG(i-21:0/i-24:0/i-13:0) + Coenzyme A; enzyme: Diacylglycerol O-acyltransferase

Pathway: De Novo Triacylglycerol Biosynthesis TG(i-21:0/i-24:0/i-13:0) (PW166699)